Metabolic pathways - Salmonella enterica subsp. enterica serovar Choleraesuis (part 1 of 10)
KEGG pathway sec01100
Organism: Salmonella enterica subsp. enterica serovar Choleraesuis (Prokaryotes > Bacteria > Enterobacteria > Salmonella)
Derived from the reference map by orthology, which does not show that the pathway is active here.
Class: Pathway map

Fatty acid biosynthesis, elongation (module M00083, complete in this genome)
1) Acetyl-[acyl-carrier protein] + Malonyl-[acyl-carrier protein] <=> Acetoacetyl-[acp]. Acetyl-[acyl-carrier protein] + Malonyl-[acyl-carrier protein] <=> Acetoacetyl-[acp] + CO2 + Acyl-carrier protein (R04355, EC 2.3.1.179, 2.3.1.41). Catalysed by 3-oxoacyl-[acyl-carrier-protein] synthase I: fabB (SCH_2380); 3-oxoacyl-[acyl-carrier-protein] synthase II: fabF (SCH_1145).
2) Acetoacetyl-[acp] <=> (3R)-3-Hydroxybutanoyl-[acyl-carrier protein]. (3R)-3-Hydroxybutanoyl-[acyl-carrier protein] + NADP+ <=> Acetoacetyl-[acp] + NADPH + H+ (R04533, EC 1.1.1.100). Catalysed by 3-oxoacyl-[acyl-carrier protein] reductase: fabG (SCH_1143).
3) (3R)-3-Hydroxybutanoyl-[acyl-carrier protein] <=> But-2-enoyl-[acyl-carrier protein]. (3R)-3-Hydroxybutanoyl-[acyl-carrier protein] <=> But-2-enoyl-[acyl-carrier protein] + H2O (R04428, EC 4.2.1.59). Catalysed by 3-hydroxyacyl-[acyl-carrier protein] dehydratase / trans-2-decenoyl-[acyl-carrier protein] isomerase: fabA (SCH_1019); 3-hydroxyacyl-[acyl-carrier-protein] dehydratase: fabZ (SCH_0227).
4) But-2-enoyl-[acyl-carrier protein] <=> Butyryl-[acp]. Butyryl-[acp] + NAD+ <=> But-2-enoyl-[acyl-carrier protein] + NADH + H+ (R04429, EC 1.3.1.9). Catalysed by enoyl-[acyl-carrier protein] reductase I: fabI (SCH_1694). Alternatively: Butyryl-[acp] + NADP+ <=> But-2-enoyl-[acyl-carrier protein] + NADPH + H+ (R04430, EC 1.3.1.10). Catalysed by enoyl-[acyl-carrier protein] reductase I: fabI.
5) Butyryl-[acp] + Malonyl-[acyl-carrier protein] <=> 3-Oxohexanoyl-[acp]. Butyryl-[acp] + Malonyl-[acyl-carrier protein] <=> 3-Oxohexanoyl-[acp] + CO2 + Acyl-carrier protein (R04952, EC 2.3.1.179, 2.3.1.41). Catalysed by 3-oxoacyl-[acyl-carrier-protein] synthase I: fabB; 3-oxoacyl-[acyl-carrier-protein] synthase II: fabF.
6) 3-Oxohexanoyl-[acp] <=> (3R)-3-Hydroxyhexanoyl-[acyl-carrier protein]. (3R)-3-Hydroxyhexanoyl-[acyl-carrier protein] + NADP+ <=> 3-Oxohexanoyl-[acp] + NADPH + H+ (R04953, EC 1.1.1.100). Catalysed by 3-oxoacyl-[acyl-carrier protein] reductase: fabG.
7) (3R)-3-Hydroxyhexanoyl-[acyl-carrier protein] <=> trans-Hex-2-enoyl-[acp]. (3R)-3-Hydroxyhexanoyl-[acyl-carrier protein] <=> trans-Hex-2-enoyl-[acp] + H2O (R04954, EC 4.2.1.59). Catalysed by 3-hydroxyacyl-[acyl-carrier protein] dehydratase / trans-2-decenoyl-[acyl-carrier protein] isomerase: fabA; 3-hydroxyacyl-[acyl-carrier-protein] dehydratase: fabZ.
8) trans-Hex-2-enoyl-[acp] <=> Hexanoyl-[acp]. Hexanoyl-[acp] + NAD+ <=> trans-Hex-2-enoyl-[acp] + NADH + H+ (R04955, EC 1.3.1.9). Catalysed by enoyl-[acyl-carrier protein] reductase I: fabI. Alternatively: Hexanoyl-[acp] + NADP+ <=> trans-Hex-2-enoyl-[acp] + NADPH + H+ (R04956, EC 1.3.1.10). Catalysed by enoyl-[acyl-carrier protein] reductase I: fabI.
9) Hexanoyl-[acp] + Malonyl-[acyl-carrier protein] <=> 3-Oxooctanoyl-[acp]. Hexanoyl-[acp] + Malonyl-[acyl-carrier protein] <=> 3-Oxooctanoyl-[acp] + CO2 + Acyl-carrier protein (R04957, EC 2.3.1.179, 2.3.1.41). Catalysed by 3-oxoacyl-[acyl-carrier-protein] synthase I: fabB; 3-oxoacyl-[acyl-carrier-protein] synthase II: fabF.
10) 3-Oxooctanoyl-[acp] <=> (3R)-3-Hydroxyoctanoyl-[acyl-carrier protein]. (3R)-3-Hydroxyoctanoyl-[acyl-carrier protein] + NADP+ <=> 3-Oxooctanoyl-[acp] + NADPH + H+ (R04536, EC 1.1.1.100). Catalysed by 3-oxoacyl-[acyl-carrier protein] reductase: fabG.
11) (3R)-3-Hydroxyoctanoyl-[acyl-carrier protein] <=> trans-Oct-2-enoyl-[acp]. (3R)-3-Hydroxyoctanoyl-[acyl-carrier protein] <=> trans-Oct-2-enoyl-[acp] + H2O (R04537, EC 4.2.1.59). Catalysed by 3-hydroxyacyl-[acyl-carrier protein] dehydratase / trans-2-decenoyl-[acyl-carrier protein] isomerase: fabA; 3-hydroxyacyl-[acyl-carrier-protein] dehydratase: fabZ.
12) trans-Oct-2-enoyl-[acp] <=> Octanoyl-[acp]. Octanoyl-[acp] + NAD+ <=> trans-Oct-2-enoyl-[acp] + NADH + H+ (R04958, EC 1.3.1.9). Catalysed by enoyl-[acyl-carrier protein] reductase I: fabI. Alternatively: Octanoyl-[acp] + NADP+ <=> trans-Oct-2-enoyl-[acp] + NADPH + H+ (R04959, EC 1.3.1.10). Catalysed by enoyl-[acyl-carrier protein] reductase I: fabI.
13) Octanoyl-[acp] + Malonyl-[acyl-carrier protein] <=> 3-Oxodecanoyl-[acp]. Octanoyl-[acp] + Malonyl-[acyl-carrier protein] <=> 3-Oxodecanoyl-[acp] + CO2 + Acyl-carrier protein (R04960, EC 2.3.1.179, 2.3.1.41). Catalysed by 3-oxoacyl-[acyl-carrier-protein] synthase I: fabB; 3-oxoacyl-[acyl-carrier-protein] synthase II: fabF.
14) 3-Oxodecanoyl-[acp] <=> (3R)-3-Hydroxydecanoyl-[acyl-carrier protein]. (3R)-3-Hydroxydecanoyl-[acyl-carrier protein] + NADP+ <=> 3-Oxodecanoyl-[acp] + NADPH (R04534, EC 1.1.1.100). Catalysed by 3-oxoacyl-[acyl-carrier protein] reductase: fabG.
15) (3R)-3-Hydroxydecanoyl-[acyl-carrier protein] <=> trans-Dec-2-enoyl-[acp]. (3R)-3-Hydroxydecanoyl-[acyl-carrier protein] <=> trans-Dec-2-enoyl-[acp] + H2O (R04535, EC 4.2.1.59). Catalysed by 3-hydroxyacyl-[acyl-carrier protein] dehydratase / trans-2-decenoyl-[acyl-carrier protein] isomerase: fabA; 3-hydroxyacyl-[acyl-carrier-protein] dehydratase: fabZ.
16) trans-Dec-2-enoyl-[acp] <=> Decanoyl-[acp]. Decanoyl-[acp] + NAD+ <=> trans-Dec-2-enoyl-[acp] + NADH + H+ (R04961, EC 1.3.1.9). Catalysed by enoyl-[acyl-carrier protein] reductase I: fabI. Alternatively: Decanoyl-[acp] + NADP+ <=> trans-Dec-2-enoyl-[acp] + NADPH + H+ (R04962, EC 1.3.1.10). Catalysed by enoyl-[acyl-carrier protein] reductase I: fabI.
17) Decanoyl-[acp] + Malonyl-[acyl-carrier protein] <=> 3-Oxododecanoyl-[acp]. Decanoyl-[acp] + Malonyl-[acyl-carrier protein] <=> 3-Oxododecanoyl-[acp] + CO2 + Acyl-carrier protein (R04963, EC 2.3.1.179, 2.3.1.41). Catalysed by 3-oxoacyl-[acyl-carrier-protein] synthase I: fabB; 3-oxoacyl-[acyl-carrier-protein] synthase II: fabF.
18) 3-Oxododecanoyl-[acp] <=> (3R)-3-Hydroxydodecanoyl-[acyl-carrier protein]. (3R)-3-Hydroxydodecanoyl-[acyl-carrier protein] + NADP+ <=> 3-Oxododecanoyl-[acp] + NADPH + H+ (R04964, EC 1.1.1.100). Catalysed by 3-oxoacyl-[acyl-carrier protein] reductase: fabG.
19) (3R)-3-Hydroxydodecanoyl-[acyl-carrier protein] <=> trans-Dodec-2-enoyl-[acp]. (3R)-3-Hydroxydodecanoyl-[acyl-carrier protein] <=> trans-Dodec-2-enoyl-[acp] + H2O (R04965, EC 4.2.1.59). Catalysed by 3-hydroxyacyl-[acyl-carrier protein] dehydratase / trans-2-decenoyl-[acyl-carrier protein] isomerase: fabA; 3-hydroxyacyl-[acyl-carrier-protein] dehydratase: fabZ.
20) trans-Dodec-2-enoyl-[acp] <=> Dodecanoyl-[acyl-carrier protein]. Dodecanoyl-[acyl-carrier protein] + NAD+ <=> trans-Dodec-2-enoyl-[acp] + NADH + H+ (R04724, EC 1.3.1.9). Catalysed by enoyl-[acyl-carrier protein] reductase I: fabI. Alternatively: Dodecanoyl-[acyl-carrier protein] + NADP+ <=> trans-Dodec-2-enoyl-[acp] + NADPH + H+ (R04725, EC 1.3.1.10). Catalysed by enoyl-[acyl-carrier protein] reductase I: fabI.
21) Dodecanoyl-[acyl-carrier protein] + Malonyl-[acyl-carrier protein] <=> 3-Oxotetradecanoyl-[acp]. Dodecanoyl-[acyl-carrier protein] + Malonyl-[acyl-carrier protein] <=> 3-Oxotetradecanoyl-[acp] + CO2 + Acyl-carrier protein (R04726, EC 2.3.1.179, 2.3.1.41). Catalysed by 3-oxoacyl-[acyl-carrier-protein] synthase I: fabB; 3-oxoacyl-[acyl-carrier-protein] synthase II: fabF.
22) 3-Oxotetradecanoyl-[acp] <=> (3R)-3-Hydroxytetradecanoyl-[acyl-carrier protein]. (3R)-3-Hydroxytetradecanoyl-[acyl-carrier protein] + NADP+ <=> 3-Oxotetradecanoyl-[acp] + NADPH + H+ (R04566, EC 1.1.1.100). Catalysed by 3-oxoacyl-[acyl-carrier protein] reductase: fabG.
23) (3R)-3-Hydroxytetradecanoyl-[acyl-carrier protein] <=> trans-Tetradec-2-enoyl-[acp]. (3R)-3-Hydroxytetradecanoyl-[acyl-carrier protein] <=> trans-Tetradec-2-enoyl-[acp] + H2O (R04568, EC 4.2.1.59). Catalysed by 3-hydroxyacyl-[acyl-carrier protein] dehydratase / trans-2-decenoyl-[acyl-carrier protein] isomerase: fabA; 3-hydroxyacyl-[acyl-carrier-protein] dehydratase: fabZ.
24) trans-Tetradec-2-enoyl-[acp] <=> Tetradecanoyl-[acp]. Tetradecanoyl-[acp] + NAD+ <=> trans-Tetradec-2-enoyl-[acp] + NADH + H+ (R04966, EC 1.3.1.9). Catalysed by enoyl-[acyl-carrier protein] reductase I: fabI. Alternatively: Tetradecanoyl-[acp] + NADP+ <=> trans-Tetradec-2-enoyl-[acp] + NADPH + H+ (R04967, EC 1.3.1.10). Catalysed by enoyl-[acyl-carrier protein] reductase I: fabI.
25) Tetradecanoyl-[acp] + Malonyl-[acyl-carrier protein] <=> 3-Oxohexadecanoyl-[acp]. Tetradecanoyl-[acp] + Malonyl-[acyl-carrier protein] <=> 3-Oxohexadecanoyl-[acp] + CO2 + Acyl-carrier protein (R04968, EC 2.3.1.179, 2.3.1.41). Catalysed by 3-oxoacyl-[acyl-carrier-protein] synthase I: fabB; 3-oxoacyl-[acyl-carrier-protein] synthase II: fabF.
26) 3-Oxohexadecanoyl-[acp] <=> (3R)-3-Hydroxypalmitoyl-[acyl-carrier protein]. (3R)-3-Hydroxypalmitoyl-[acyl-carrier protein] + NADP+ <=> 3-Oxohexadecanoyl-[acp] + NADPH + H+ (R04543, EC 1.1.1.100). Catalysed by 3-oxoacyl-[acyl-carrier protein] reductase: fabG.
27) (3R)-3-Hydroxypalmitoyl-[acyl-carrier protein] <=> trans-Hexadec-2-enoyl-[acp]. (3R)-3-Hydroxypalmitoyl-[acyl-carrier protein] <=> trans-Hexadec-2-enoyl-[acp] + H2O (R04544, EC 4.2.1.59). Catalysed by 3-hydroxyacyl-[acyl-carrier protein] dehydratase / trans-2-decenoyl-[acyl-carrier protein] isomerase: fabA; 3-hydroxyacyl-[acyl-carrier-protein] dehydratase: fabZ.
28) trans-Hexadec-2-enoyl-[acp] <=> Hexadecanoyl-[acp]. Hexadecanoyl-[acp] + NAD+ <=> trans-Hexadec-2-enoyl-[acp] + NADH + H+ (R04969, EC 1.3.1.9). Catalysed by enoyl-[acyl-carrier protein] reductase I: fabI. Alternatively: Hexadecanoyl-[acp] + NADP+ <=> trans-Hexadec-2-enoyl-[acp] + NADPH + H+ (R04970, EC 1.3.1.10). Catalysed by enoyl-[acyl-carrier protein] reductase I: fabI.

beta-Oxidation (module M00087, complete in this genome)
1) Palmitoyl-CoA <=> trans-Hexadec-2-enoyl-CoA. Palmitoyl-CoA + FAD <=> trans-Hexadec-2-enoyl-CoA + FADH2 (R01279, EC 1.3.8.7, 1.3.99.-). Catalysed by acyl-CoA dehydrogenase: acdC (SCH_0851); acyl-CoA dehydrogenase: yafH (SCH_0310).
2) trans-Hexadec-2-enoyl-CoA <=> (S)-3-Hydroxyhexadecanoyl-CoA. (S)-3-Hydroxyhexadecanoyl-CoA <=> trans-Hexadec-2-enoyl-CoA + H2O (R04738, EC 4.2.1.17). Catalysed by 3-hydroxyacyl-CoA dehydrogenase / enoyl-CoA hydratase / 3-hydroxybutyryl-CoA epimerase: yfcX (SCH_2390); 3-hydroxyacyl-CoA dehydrogenase / enoyl-CoA hydratase / 3-hydroxybutyryl-CoA epimerase / enoyl-CoA isomerase: fadB (SCH_3880).
3) (S)-3-Hydroxyhexadecanoyl-CoA <=> 3-Oxopalmitoyl-CoA. (S)-3-Hydroxyhexadecanoyl-CoA + NAD+ <=> 3-Oxopalmitoyl-CoA + NADH + H+ (R04737, EC 1.1.1.35). Catalysed by 3-hydroxyacyl-CoA dehydrogenase / enoyl-CoA hydratase / 3-hydroxybutyryl-CoA epimerase: yfcX; 3-hydroxyacyl-CoA dehydrogenase / enoyl-CoA hydratase / 3-hydroxybutyryl-CoA epimerase / enoyl-CoA isomerase: fadB.
4) 3-Oxopalmitoyl-CoA <=> Tetradecanoyl-CoA + Acetyl-CoA. Tetradecanoyl-CoA + Acetyl-CoA <=> CoA + 3-Oxopalmitoyl-CoA (R03991, EC 2.3.1.16). Catalysed by acetyl-CoA acyltransferase: yfcY (SCH_2391), fadA (SCH_3879).
5) Tetradecanoyl-CoA <=> trans-Tetradec-2-enoyl-CoA. Tetradecanoyl-CoA + FAD <=> trans-Tetradec-2-enoyl-CoA + FADH2 (R03990, EC 1.3.8.7, 1.3.99.-). Catalysed by acyl-CoA dehydrogenase: acdC; acyl-CoA dehydrogenase: yafH.
6) trans-Tetradec-2-enoyl-CoA <=> (S)-3-Hydroxytetradecanoyl-CoA. (S)-3-Hydroxytetradecanoyl-CoA <=> trans-Tetradec-2-enoyl-CoA + H2O (R04740, EC 4.2.1.17). Catalysed by 3-hydroxyacyl-CoA dehydrogenase / enoyl-CoA hydratase / 3-hydroxybutyryl-CoA epimerase: yfcX; 3-hydroxyacyl-CoA dehydrogenase / enoyl-CoA hydratase / 3-hydroxybutyryl-CoA epimerase / enoyl-CoA isomerase: fadB.
7) (S)-3-Hydroxytetradecanoyl-CoA <=> 3-Oxotetradecanoyl-CoA. (S)-3-Hydroxytetradecanoyl-CoA + NAD+ <=> 3-Oxotetradecanoyl-CoA + NADH (R04739, EC 1.1.1.35). Catalysed by 3-hydroxyacyl-CoA dehydrogenase / enoyl-CoA hydratase / 3-hydroxybutyryl-CoA epimerase: yfcX; 3-hydroxyacyl-CoA dehydrogenase / enoyl-CoA hydratase / 3-hydroxybutyryl-CoA epimerase / enoyl-CoA isomerase: fadB.
8) 3-Oxotetradecanoyl-CoA <=> Lauroyl-CoA + Acetyl-CoA. Lauroyl-CoA + Acetyl-CoA <=> CoA + 3-Oxotetradecanoyl-CoA (R03858, EC 2.3.1.16). Catalysed by acetyl-CoA acyltransferase: yfcY, fadA.
9) Lauroyl-CoA <=> 2-trans-Dodecenoyl-CoA. Lauroyl-CoA + FAD <=> 2-trans-Dodecenoyl-CoA + FADH2 (R03857, EC 1.3.8.7, 1.3.99.-). Catalysed by acyl-CoA dehydrogenase: acdC; acyl-CoA dehydrogenase: yafH.
10) 2-trans-Dodecenoyl-CoA <=> (S)-3-Hydroxydodecanoyl-CoA. (S)-3-Hydroxydodecanoyl-CoA <=> 2-trans-Dodecenoyl-CoA + H2O (R04170, EC 4.2.1.17). Catalysed by 3-hydroxyacyl-CoA dehydrogenase / enoyl-CoA hydratase / 3-hydroxybutyryl-CoA epimerase: yfcX; 3-hydroxyacyl-CoA dehydrogenase / enoyl-CoA hydratase / 3-hydroxybutyryl-CoA epimerase / enoyl-CoA isomerase: fadB.
11) (S)-3-Hydroxydodecanoyl-CoA <=> 3-Oxododecanoyl-CoA. (S)-3-Hydroxydodecanoyl-CoA + NAD+ <=> 3-Oxododecanoyl-CoA + NADH + H+ (R04741, EC 1.1.1.35). Catalysed by 3-hydroxyacyl-CoA dehydrogenase / enoyl-CoA hydratase / 3-hydroxybutyryl-CoA epimerase: yfcX; 3-hydroxyacyl-CoA dehydrogenase / enoyl-CoA hydratase / 3-hydroxybutyryl-CoA epimerase / enoyl-CoA isomerase: fadB.
12) 3-Oxododecanoyl-CoA <=> Decanoyl-CoA + Acetyl-CoA. Decanoyl-CoA + Acetyl-CoA <=> CoA + 3-Oxododecanoyl-CoA (R04742, EC 2.3.1.16). Catalysed by acetyl-CoA acyltransferase: yfcY, fadA.
13) Decanoyl-CoA <=> trans-Dec-2-enoyl-CoA. Decanoyl-CoA + FAD <=> trans-Dec-2-enoyl-CoA + FADH2 (R04754, EC 1.3.8.7, 1.3.99.-). Catalysed by acyl-CoA dehydrogenase: acdC; acyl-CoA dehydrogenase: yafH.
14) trans-Dec-2-enoyl-CoA <=> (S)-Hydroxydecanoyl-CoA. (S)-Hydroxydecanoyl-CoA <=> trans-Dec-2-enoyl-CoA + H2O (R04744, EC 4.2.1.17). Catalysed by 3-hydroxyacyl-CoA dehydrogenase / enoyl-CoA hydratase / 3-hydroxybutyryl-CoA epimerase: yfcX; 3-hydroxyacyl-CoA dehydrogenase / enoyl-CoA hydratase / 3-hydroxybutyryl-CoA epimerase / enoyl-CoA isomerase: fadB.
15) (S)-Hydroxydecanoyl-CoA <=> 3-Oxodecanoyl-CoA. Reaction R04743. No gene is listed for this step.
16) 3-Oxodecanoyl-CoA <=> Octanoyl-CoA + Acetyl-CoA. Octanoyl-CoA + Acetyl-CoA <=> CoA + 3-Oxodecanoyl-CoA (R03778, EC 2.3.1.16). Catalysed by acetyl-CoA acyltransferase: yfcY, fadA.
17) Octanoyl-CoA <=> trans-Oct-2-enoyl-CoA. Octanoyl-CoA + FAD <=> trans-Oct-2-enoyl-CoA + FADH2 (R03777, EC 1.3.8.7, 1.3.99.-). Catalysed by acyl-CoA dehydrogenase: acdC; acyl-CoA dehydrogenase: yafH.
18) trans-Oct-2-enoyl-CoA <=> (S)-3-Hydroxyoctanoyl-CoA. (S)-3-Hydroxyoctanoyl-CoA <=> trans-Oct-2-enoyl-CoA + H2O (R04746, EC 4.2.1.17). Catalysed by 3-hydroxyacyl-CoA dehydrogenase / enoyl-CoA hydratase / 3-hydroxybutyryl-CoA epimerase: yfcX; 3-hydroxyacyl-CoA dehydrogenase / enoyl-CoA hydratase / 3-hydroxybutyryl-CoA epimerase / enoyl-CoA isomerase: fadB.
19) (S)-3-Hydroxyoctanoyl-CoA <=> 3-Oxooctanoyl-CoA. (S)-3-Hydroxyoctanoyl-CoA + NAD+ <=> 3-Oxooctanoyl-CoA + NADH + H+ (R04745, EC 1.1.1.35). Catalysed by 3-hydroxyacyl-CoA dehydrogenase / enoyl-CoA hydratase / 3-hydroxybutyryl-CoA epimerase: yfcX; 3-hydroxyacyl-CoA dehydrogenase / enoyl-CoA hydratase / 3-hydroxybutyryl-CoA epimerase / enoyl-CoA isomerase: fadB.
20) 3-Oxooctanoyl-CoA <=> Hexanoyl-CoA + Acetyl-CoA. Hexanoyl-CoA + Acetyl-CoA <=> CoA + 3-Oxooctanoyl-CoA (R04747, EC 2.3.1.16). Catalysed by acetyl-CoA acyltransferase: yfcY, fadA.
21) Hexanoyl-CoA <=> trans-Hex-2-enoyl-CoA. Hexanoyl-CoA + FAD <=> trans-Hex-2-enoyl-CoA + FADH2 (R04751, EC 1.3.8.7, 1.3.99.-). Catalysed by acyl-CoA dehydrogenase: acdC; acyl-CoA dehydrogenase: yafH.
22) trans-Hex-2-enoyl-CoA <=> (S)-Hydroxyhexanoyl-CoA. (S)-Hydroxyhexanoyl-CoA <=> trans-Hex-2-enoyl-CoA + H2O (R04749, EC 4.2.1.17). Catalysed by 3-hydroxyacyl-CoA dehydrogenase / enoyl-CoA hydratase / 3-hydroxybutyryl-CoA epimerase: yfcX; 3-hydroxyacyl-CoA dehydrogenase / enoyl-CoA hydratase / 3-hydroxybutyryl-CoA epimerase / enoyl-CoA isomerase: fadB.
23) (S)-Hydroxyhexanoyl-CoA <=> 3-Oxohexanoyl-CoA. (S)-Hydroxyhexanoyl-CoA + NAD+ <=> 3-Oxohexanoyl-CoA + NADH + H+ (R04748, EC 1.1.1.35). Catalysed by 3-hydroxyacyl-CoA dehydrogenase / enoyl-CoA hydratase / 3-hydroxybutyryl-CoA epimerase: yfcX; 3-hydroxyacyl-CoA dehydrogenase / enoyl-CoA hydratase / 3-hydroxybutyryl-CoA epimerase / enoyl-CoA isomerase: fadB.
24) 3-Oxohexanoyl-CoA <=> Butanoyl-CoA + Acetyl-CoA. Acetyl-CoA + Butanoyl-CoA <=> CoA + 3-Oxohexanoyl-CoA (R01177, EC 2.3.1.16, 2.3.1.9). Catalysed by acetyl-CoA C-acetyltransferase: yqeF (SCH_2958); acetyl-CoA acyltransferase: yfcY, fadA.
25) Butanoyl-CoA <=> Crotonoyl-CoA. Butanoyl-CoA + FAD <=> FADH2 + Crotonoyl-CoA (R01175, EC 1.3.8.7, 1.3.99.-). Catalysed by acyl-CoA dehydrogenase: acdC; acyl-CoA dehydrogenase: yafH.
26) Crotonoyl-CoA <=> (S)-3-Hydroxybutanoyl-CoA. (S)-3-Hydroxybutanoyl-CoA <=> Crotonoyl-CoA + H2O (R03026, EC 4.2.1.17). Catalysed by 3-hydroxyacyl-CoA dehydrogenase / enoyl-CoA hydratase / 3-hydroxybutyryl-CoA epimerase: yfcX; 3-hydroxyacyl-CoA dehydrogenase / enoyl-CoA hydratase / 3-hydroxybutyryl-CoA epimerase / enoyl-CoA isomerase: fadB.
27) (S)-3-Hydroxybutanoyl-CoA <=> Acetoacetyl-CoA. (S)-3-Hydroxybutanoyl-CoA + NAD+ <=> Acetoacetyl-CoA + NADH + H+ (R01975, EC 1.1.1.35). Catalysed by 3-hydroxyacyl-CoA dehydrogenase / enoyl-CoA hydratase / 3-hydroxybutyryl-CoA epimerase: yfcX; 3-hydroxyacyl-CoA dehydrogenase / enoyl-CoA hydratase / 3-hydroxybutyryl-CoA epimerase / enoyl-CoA isomerase: fadB.
28) Acetoacetyl-CoA <=> Acetyl-CoA. 2 Acetyl-CoA <=> CoA + Acetoacetyl-CoA (R00238, EC 2.3.1.16, 2.3.1.9). Catalysed by acetyl-CoA C-acetyltransferase: yqeF; acetyl-CoA acyltransferase: yfcY, fadA.

Pentose phosphate pathway (Pentose phosphate cycle) (module M00004, complete in this genome)
1) beta-D-Glucose 6-phosphate <=> D-Glucono-1,5-lactone 6-phosphate. beta-D-Glucose 6-phosphate + NADP+ <=> D-Glucono-1,5-lactone 6-phosphate + NADPH + H+ (R02736, EC 1.1.1.363, 1.1.1.49). Catalysed by glucose-6-phosphate 1-dehydrogenase: zwf (SCH_1891). Alternatively: beta-D-Glucose 6-phosphate + NAD+ <=> D-Glucono-1,5-lactone 6-phosphate + NADH + H+ (R10907, EC 1.1.1.363). Catalysed by glucose-6-phosphate 1-dehydrogenase: zwf.
2) D-Glucono-1,5-lactone 6-phosphate <=> 6-Phospho-D-gluconate. D-Glucono-1,5-lactone 6-phosphate + H2O <=> 6-Phospho-D-gluconate (R02035, EC 3.1.1.31). Catalysed by 6-phosphogluconolactonase: ybhE (SCH_0783).
3) 6-Phospho-D-gluconate <=> D-Ribulose 5-phosphate. 6-Phospho-D-gluconate + NADP+ <=> D-Ribulose 5-phosphate + CO2 + NADPH + H+ (R01528, EC 1.1.1.44). Catalysed by 6-phosphogluconate dehydrogenase: gnd (SCH_2091). Alternatively: 6-Phospho-D-gluconate + NAD+ <=> D-Ribulose 5-phosphate + CO2 + NADH + H+ (R10221, EC 1.1.1.343). Catalysed by 6-phosphogluconate dehydrogenase: gnd.
4) D-Ribulose 5-phosphate <=> D-Xylulose 5-phosphate (R01529, EC 5.1.3.1). Catalysed by ribulose-phosphate 3-epimerase: rpe (SCH_3415), rpe (SCH_3969).
5) From the product of step 3: D-Ribulose 5-phosphate <=> D-Ribose 5-phosphate. D-Ribose 5-phosphate <=> D-Ribulose 5-phosphate (R01056, EC 5.3.1.6). Catalysed by ribose 5-phosphate isomerase A: rpiA (SCH_3004).
6) D-Ribose 5-phosphate + D-Xylulose 5-phosphate <=> Sedoheptulose 7-phosphate + D-Glyceraldehyde 3-phosphate. Sedoheptulose 7-phosphate + D-Glyceraldehyde 3-phosphate <=> D-Ribose 5-phosphate + D-Xylulose 5-phosphate (R01641, EC 2.2.1.1). Catalysed by transketolase: tktC (SCH_2341), tktN (SCH_2342), tktB (SCH_2470), tktA (SCH_3018).
7) Sedoheptulose 7-phosphate + D-Glyceraldehyde 3-phosphate <=> D-Erythrose 4-phosphate + D-Fructose 6-phosphate (R08575, EC 2.2.1.2). Catalysed by transaldolase: talB (SCH_0007), talA (SCH_2469).
8) D-Erythrose 4-phosphate + D-Xylulose 5-phosphate <=> D-Fructose 6-phosphate + D-Glyceraldehyde 3-phosphate. D-Fructose 6-phosphate + D-Glyceraldehyde 3-phosphate <=> D-Erythrose 4-phosphate + D-Xylulose 5-phosphate (R01067, EC 2.2.1.1). Catalysed by transketolase: tktC, tktN, tktB, tktA.
9) D-Fructose 6-phosphate <=> alpha-D-Glucose 6-phosphate. alpha-D-Glucose 6-phosphate <=> D-Fructose 6-phosphate (R13199, EC 5.3.1.9). Catalysed by glucose-6-phosphate isomerase: pgi (SCH_4100).
10) alpha-D-Glucose 6-phosphate <=> beta-D-Glucose 6-phosphate (R02739, EC 5.1.3.15, 5.3.1.9). Catalysed by glucose-6-phosphate 1-epimerase: yeaD (SCH_1301); glucose-6-phosphate isomerase: pgi.

Citrate cycle (TCA cycle, Krebs cycle) (module M00009, complete in this genome)
1) Acetyl-CoA + Oxaloacetate <=> Citrate. Citrate + CoA <=> Acetyl-CoA + H2O + Oxaloacetate (R00351, EC 2.3.3.1, 2.3.3.5). Catalysed by citrate synthase: gltA (SCH_0736); 2-methylcitrate synthase: prpC (SCH_0410).
2) Citrate <=> Isocitrate. Citrate <=> cis-Aconitate + H2O (R01325, EC 4.2.1.3). Catalysed by aconitate hydratase 2 / 2-methylisocitrate dehydratase: acnB (SCH_0157); aconitate hydratase A / 2-methylisocitrate dehydratase: acnA (SCH_1707). Then: Isocitrate <=> cis-Aconitate + H2O (R01900, EC 4.2.1.3). Catalysed by aconitate hydratase 2 / 2-methylisocitrate dehydratase: acnB; aconitate hydratase A / 2-methylisocitrate dehydratase: acnA. Alternatively: Citrate <=> Isocitrate (R01324, EC 4.2.1.3). Catalysed by aconitate hydratase 2 / 2-methylisocitrate dehydratase: acnB; aconitate hydratase A / 2-methylisocitrate dehydratase: acnA.
3) Isocitrate <=> 2-Oxoglutarate. Isocitrate + NADP+ <=> Oxalosuccinate + NADPH + H+ (R01899, EC 1.1.1.42). Catalysed by isocitrate dehydrogenase: icdA (SCH_1189). Then: Oxalosuccinate <=> 2-Oxoglutarate + CO2 (R00268, EC 1.1.1.42). Catalysed by isocitrate dehydrogenase: icdA. Alternatively: Isocitrate + NADP+ <=> 2-Oxoglutarate + CO2 + NADPH + H+ (R00267, EC 1.1.1.42). Catalysed by isocitrate dehydrogenase: icdA.
4) 2-Oxoglutarate + Enzyme N6-(lipoyl)lysine => [Dihydrolipoyllysine-residue succinyltransferase] S-succinyldihydrolipoyllysine. 2-Oxoglutarate + Thiamin diphosphate <=> 3-Carboxy-1-hydroxypropyl-ThPP + CO2 (R00621, EC 1.2.4.2). Catalysed by 2-oxoglutarate dehydrogenase E1 component: sucA (SCH_0740). Then: 3-Carboxy-1-hydroxypropyl-ThPP + Enzyme N6-(lipoyl)lysine <=> [Dihydrolipoyllysine-residue succinyltransferase] S-succinyldihydrolipoyllysine + Thiamin diphosphate (R03316, EC 1.2.4.2). Catalysed by 2-oxoglutarate dehydrogenase E1 component: sucA. Alternatively: 2-Oxoglutarate + Enzyme N6-(lipoyl)lysine <=> [Dihydrolipoyllysine-residue succinyltransferase] S-succinyldihydrolipoyllysine + CO2 (R01700, EC 1.2.4.2). Catalysed by 2-oxoglutarate dehydrogenase E1 component: sucA.
5) [Dihydrolipoyllysine-residue succinyltransferase] S-succinyldihydrolipoyllysine => Succinyl-CoA + Enzyme N6-(dihydrolipoyl)lysine. Succinyl-CoA + Enzyme N6-(dihydrolipoyl)lysine <=> CoA + [Dihydrolipoyllysine-residue succinyltransferase] S-succinyldihydrolipoyllysine (R02570, EC 2.3.1.61). Catalysed by 2-oxoglutarate dehydrogenase E2 component (dihydrolipoamide succinyltransferase): sucB (SCH_0741).
6) Enzyme N6-(dihydrolipoyl)lysine <=> Enzyme N6-(lipoyl)lysine. Enzyme N6-(dihydrolipoyl)lysine + NAD+ <=> Enzyme N6-(lipoyl)lysine + NADH + H+ (R07618, EC 1.8.1.4). Catalysed by dihydrolipoyl dehydrogenase: lpdA (SCH_0153).
7) Succinyl-CoA <=> Succinate. ATP + Succinate + CoA <=> ADP + Orthophosphate + Succinyl-CoA (R00405, EC 6.2.1.5). Catalysed by succinyl-CoA synthetase alpha subunit: sucD (SCH_0743); succinyl-CoA synthetase beta subunit: sucC (SCH_0742).
8) Succinate <=> Fumarate. Quinone + Succinate <=> Hydroquinone + Fumarate (R02164, EC 1.3.5.1). Catalysed by succinate dehydrogenase flavoprotein subunit: sdhA (SCH_0738); succinate dehydrogenase iron-sulfur subunit: sdhB (SCH_0739); succinate dehydrogenase cytochrome b subunit: sdhC (SCH_0737); succinate dehydrogenase flavoprotein subunit: frdA (SCH_4222); succinate dehydrogenase iron-sulfur subunit: frdB (SCH_4221); succinate dehydrogenase subunit C: frdC (SCH_4220); succinate dehydrogenase subunit D: frdD (SCH_4219).
9) Fumarate <=> (S)-Malate. (S)-Malate <=> Fumarate + H2O (R01082, EC 4.2.1.2). Catalysed by fumarate hydratase D: SCH_1409; fumarate hydratase, class I: fumA (SCH_1485), fumB (SCH_4179); fumarate hydratase subunit alpha: fumA (SCH_0761); fumarate hydratase subunit beta: fumB (SCH_0760); fumarate hydratase, class II: fumC (SCH_1486).
10) (S)-Malate <=> Oxaloacetate. (S)-Malate + NAD+ <=> Oxaloacetate + NADH + H+ (R00342, EC 1.1.1.37). Catalysed by malate dehydrogenase: mdh (SCH_3297).

Valine/isoleucine biosynthesis, pyruvate => valine / 2-oxobutanoate => isoleucine (module M00019, complete in this genome)
1) Pyruvate <=> (S)-2-Acetolactate. (S)-2-Acetolactate + CO2 <=> 2 Pyruvate (R00226, EC 2.2.1.6). Catalysed by acetolactate synthase I/II/III large subunit: ilvI (SCH_0113), ilvB (SCH_3716); acetolactate synthase I/III small subunit: ilvH (SCH_0114), ilvN (SCH_3715); acetolactate synthase II small subunit: ilvM (SCH_3807).
2) (S)-2-Acetolactate <=> 3-Hydroxy-3-methyl-2-oxobutanoic acid (R05071, EC 1.1.1.86). Catalysed by ketol-acid reductoisomerase: ilvC (SCH_3814).
3) 3-Hydroxy-3-methyl-2-oxobutanoic acid => (R)-2,3-Dihydroxy-3-methylbutanoate. (R)-2,3-Dihydroxy-3-methylbutanoate + NADP+ <=> 3-Hydroxy-3-methyl-2-oxobutanoic acid + NADPH + H+ (R04440, EC 1.1.1.86). Catalysed by ketol-acid reductoisomerase: ilvC.
Alternative to steps 2-3: (S)-2-Acetolactate => (R)-2,3-Dihydroxy-3-methylbutanoate. (R)-2,3-Dihydroxy-3-methylbutanoate + NADP+ <=> (S)-2-Acetolactate + NADPH + H+ (R04439, EC 1.1.1.86). Catalysed by ketol-acid reductoisomerase: ilvC.
4) (R)-2,3-Dihydroxy-3-methylbutanoate <=> 3-Methyl-2-oxobutanoic acid. (R)-2,3-Dihydroxy-3-methylbutanoate <=> 3-Methyl-2-oxobutanoic acid + H2O (R04441, EC 4.2.1.9). Catalysed by dihydroxy-acid dehydratase: ilvD (SCH_3809).
5) 3-Methyl-2-oxobutanoic acid <=> L-Valine. L-Valine + 2-Oxoglutarate <=> 3-Methyl-2-oxobutanoic acid + L-Glutamate (R01214, EC 2.6.1.42). Catalysed by branched-chain amino acid aminotransferase: ilvE (SCH_3808).
6) New starting compound: 2-Oxobutanoate <=> (S)-2-Aceto-2-hydroxybutanoate. Pyruvate + 2-Oxobutanoate <=> (S)-2-Aceto-2-hydroxybutanoate + CO2 (R08648, EC 2.2.1.6). Catalysed by acetolactate synthase I/II/III large subunit: ilvI, ilvB; acetolactate synthase I/III small subunit: ilvH, ilvN; acetolactate synthase II small subunit: ilvM.
7) (S)-2-Aceto-2-hydroxybutanoate <=> (R)-3-Hydroxy-3-methyl-2-oxopentanoate (R05069, EC 1.1.1.86). Catalysed by ketol-acid reductoisomerase: ilvC.
8) (R)-3-Hydroxy-3-methyl-2-oxopentanoate => (R)-2,3-Dihydroxy-3-methylpentanoate. (R)-2,3-Dihydroxy-3-methylpentanoate + NADP+ <=> (R)-3-Hydroxy-3-methyl-2-oxopentanoate + NADPH + H+ (R05068, EC 1.1.1.86). Catalysed by ketol-acid reductoisomerase: ilvC.
9) (R)-2,3-Dihydroxy-3-methylpentanoate <=> (S)-3-Methyl-2-oxopentanoic acid. (R)-2,3-Dihydroxy-3-methylpentanoate <=> (S)-3-Methyl-2-oxopentanoic acid + H2O (R05070, EC 4.2.1.9). Catalysed by dihydroxy-acid dehydratase: ilvD.
10) (S)-3-Methyl-2-oxopentanoic acid <=> L-Isoleucine. L-Isoleucine + 2-Oxoglutarate <=> (S)-3-Methyl-2-oxopentanoic acid + L-Glutamate (R02199, EC 2.6.1.42). Catalysed by branched-chain amino acid aminotransferase: ilvE.

Heme biosynthesis, plants and bacteria, glutamate => heme (module M00121, complete in this genome)
1) L-Glutamate <=> L-Glutamyl-tRNA(Glu). tRNA(Glu) + L-Glutamate + ATP <=> L-Glutamyl-tRNA(Glu) + Diphosphate + AMP (R05578, EC 6.1.1.17). Catalysed by glutamyl-tRNA synthetase: gltX (SCH_2416).
2) L-Glutamyl-tRNA(Glu) <=> (S)-4-Amino-5-oxopentanoate. L-Glutamyl-tRNA(Glu) + NADPH + H+ <=> (S)-4-Amino-5-oxopentanoate + tRNA(Glu) + NADP+ (R04109, EC 1.2.1.70). Catalysed by glutamyl-tRNA reductase: hemA (SCH_1771).
3) (S)-4-Amino-5-oxopentanoate <=> 5-Aminolevulinate. 5-Aminolevulinate <=> (S)-4-Amino-5-oxopentanoate (R02272, EC 5.4.3.8). Catalysed by glutamate-1-semialdehyde 2,1-aminomutase: hemL (SCH_0202).
4) 5-Aminolevulinate <=> Porphobilinogen. 2 5-Aminolevulinate <=> Porphobilinogen + 2 H2O (R00036, EC 4.2.1.24). Catalysed by porphobilinogen synthase: hemB (SCH_0413).
5) Porphobilinogen <=> Hydroxymethylbilane. 4 Porphobilinogen + H2O <=> Hydroxymethylbilane + 4 Ammonia (R00084, EC 2.5.1.61). Catalysed by hydroxymethylbilane synthase: hemC (SCH_3839).
6) Hydroxymethylbilane <=> Uroporphyrinogen III. Hydroxymethylbilane <=> Uroporphyrinogen III + H2O (R03165, EC 4.2.1.75). Catalysed by uroporphyrinogen-III synthase: hemD (SCH_3838).
7) Uroporphyrinogen III <=> Coproporphyrinogen III. Uroporphyrinogen III <=> Coproporphyrinogen III + 4 CO2 (R03197, EC 4.1.1.37). Catalysed by uroporphyrinogen decarboxylase: hemE (SCH_4048).
8) Coproporphyrinogen III <=> Protoporphyrinogen IX. Coproporphyrinogen III + Oxygen <=> Protoporphyrinogen IX + 2 CO2 + 2 H2O (R03220, EC 1.3.3.3). Catalysed by coproporphyrinogen III oxidase: hemF (SCH_2450). Alternatively: Coproporphyrinogen III + 2 S-Adenosyl-L-methionine <=> Protoporphyrinogen IX + 2 CO2 + 2 L-Methionine + 2 5'-Deoxyadenosine (R06895, EC 1.3.98.3). Catalysed by oxygen-independent coproporphyrinogen III oxidase: hemN (SCH_3896), hemN (SCH_3903).
9) Protoporphyrinogen IX <=> Protoporphyrin. Protoporphyrinogen IX + 3 Quinone <=> Protoporphyrin + 3 Hydroquinone (R09489, EC 1.3.5.3). Catalysed by menaquinone-dependent protoporphyrinogen oxidase: hemG (SCH_3883).
10) Protoporphyrin <=> Heme. Protoporphyrin + Fe2+ <=> Heme + 2 H+ (R00310, EC 4.98.1.1). Catalysed by protoporphyrin/coproporphyrin ferrochelatase: hemH (SCH_0531).

Histidine biosynthesis, PRPP => histidine (module M00026, complete in this genome)
1) 5-Phospho-alpha-D-ribose 1-diphosphate <=> 1-(5-Phospho-D-ribosyl)-ATP. 1-(5-Phospho-D-ribosyl)-ATP + Diphosphate <=> ATP + 5-Phospho-alpha-D-ribose 1-diphosphate (R01071, EC 2.4.2.17). Catalysed by ATP phosphoribosyltransferase: hisG (SCH_2081).
